Glycerophospholipid metabolism in Saccharomyces cerevisiae S288C
Subsystem of Results_151012_glucose_0.25_iMM904_NADcorrected_1127_FTHFLm_YPD_g_m_n_c (tlawrence3/Tasmanian-Devil), a genome-scale metabolic model of Saccharomyces cerevisiae S288C. It holds 3 reactions and 3 genes.
The model file names no subsystems; reactions are grouped by the subsystem or pathway that their identifiers have in BiGG, VMH, KEGG or MetaCyc, so a group may be only a fragment of its pathway.

1. Choline kinase, EC 2.7.1.32
   Choline -> Choline_phosphate  (cytosol)
   Genes: CKI1 [YLR133W]

2. Choline phosphate cytididyltransferase, EC 2.7.7.15
   Choline_phosphate + CMP -> CDPcholine  (cytosol)
   Genes: PCT1 [YGR202C]

3. Glycerol 3 phosphate dehydrogenase  NAD, EC 1.1.1.8, 1.1.1.94
   Dihydroxyacetone_phosphate -> Glycerol 3 phosphate  (cytosol)
   Genes: GPD1 [YDL022W]